fwgem Ectocarpus sp6 SP, a genome-scale metabolic model of Ectocarpus: subsystems with one or two reactions (part 2 of 10)

1. 1,4-beta-xylan xylanohydrolase
   a (1→4)-β-D-xylan + H2O → a (1->4)-β-D-xylan oligosaccharide  (cytosol)
   Genes: Ecto_sp6_S_contig51_13612_1
2. 1,4-beta-D-xylan xylohydrolase
   a (1->4)-β-D-xylan oligosaccharide + H2O → β-D-xylopyranose  (cytosol)
   Genes: (Ecto_sp6_S_contig106_1049_1) or (Ecto_sp6_S_contig28_8425_1) or (Ecto_sp6_S_contig3_8803_1) or (Ecto_sp6_S_contig50_13509_1) or (Ecto_sp6_S_contig63_15251_1) or (Ecto_sp6_S_contig3_8913_1) or (Ecto_sp6_S_contig167_4735_1) or (Ecto_sp6_S_contig28_8428_1) or (Ecto_sp6_S_contig114_1662_1 and Ecto_sp6_S_contig114_1663_1) or (Ecto_sp6_S_contig5_13229_1 and Ecto_sp6_S_contig151_4226_1) or (Ecto_sp6_S_contig66_15558_1) or (Ecto_sp6_S_contig55_14076_1 and Ecto_sp6_S_contig28_8344_1 and Ecto_sp6_S_contig28_8339_1) or (Ecto_sp6_S_contig116_1777_1) or (Ecto_sp6_S_contig102_853_1) or (Ecto_sp6_S_contig28_8424_1) or (Ecto_sp6_S_contig28_8421_1) or (Ecto_sp6_S_contig79_16909_1 and Ecto_sp6_S_contig73_16470_1) or (Ecto_sp6_S_contig90_18329_1) or (Ecto_sp6_S_contig114_1664_1) or (Ecto_sp6_S_contig126_2459_1 and Ecto_sp6_S_contig179_5133_1) or (Ecto_sp6_S_contig59_14444_1) or (Ecto_sp6_S_contig289_8537_1 and Ecto_sp6_S_contig271_8294_1) or (Ecto_sp6_S_contig114_1661_1) or (Ecto_sp6_S_contig160_4636_1) or (Ecto_sp6_S_contig160_4637_1) or (Ecto_sp6_S_contig61_14990_1 and Ecto_sp6_S_contig61_14991_1 and Ecto_sp6_S_contig206_6418_1) or (Ecto_sp6_S_contig2_5864_1) or (Ecto_sp6_S_contig89_17939_1) or (Ecto_sp6_S_contig114_1661_1 and Ecto_sp6_S_contig114_1664_1) or (Ecto_sp6_S_contig102_860_1 and Ecto_sp6_S_contig102_873_1 and Ecto_sp6_S_contig102_854_1) or (Ecto_sp6_S_contig8_17058_1) or (Ecto_sp6_S_contig259_7860_1 and Ecto_sp6_S_contig34_10141_1 and Ecto_sp6_S_contig149_3934_1 and Ecto_sp6_S_contig38_10901_1 and Ecto_sp6_S_contig82_17405_1 and Ecto_sp6_S_contig4_11626_1 and Ecto_sp6_S_contig98_18809_1 and Ecto_sp6_S_contig149_3935_1 and Ecto_sp6_S_contig34_10140_1 and Ecto_sp6_S_contig140_3669_1 and Ecto_sp6_S_contig82_17406_1 and Ecto_sp6_S_contig38_10898_1 and Ecto_sp6_S_contig259_7858_1 and Ecto_sp6_S_contig278_8324_1) or (Ecto_sp6_S_contig66_15558_1 and Ecto_sp6_S_contig28_8424_1 and Ecto_sp6_S_contig28_8425_1 and Ecto_sp6_S_contig289_8537_1 and Ecto_sp6_S_contig73_16470_1 and Ecto_sp6_S_contig28_8421_1 and Ecto_sp6_S_contig28_8426_1 and Ecto_sp6_S_contig167_4735_1 and Ecto_sp6_S_contig79_16909_1 and Ecto_sp6_S_contig271_8294_1) or (Ecto_sp6_S_contig102_874_1 and Ecto_sp6_S_contig102_853_1 and Ecto_sp6_S_contig5_13229_1 and Ecto_sp6_S_contig151_4226_1) or (Ecto_sp6_S_contig61_14990_1 and Ecto_sp6_S_contig116_1746_1 and Ecto_sp6_S_contig61_14992_1 and Ecto_sp6_S_contig61_14988_1 and Ecto_sp6_S_contig206_6420_1 and Ecto_sp6_S_contig206_6418_1 and Ecto_sp6_S_contig61_14991_1) or (Ecto_sp6_S_contig38_10898_1) or (Ecto_sp6_S_contig87_17775_1) or (Ecto_sp6_S_contig259_7860_1 and Ecto_sp6_S_contig149_3934_1 and Ecto_sp6_S_contig278_8324_1 and Ecto_sp6_S_contig34_10140_1) or (Ecto_sp6_S_contig1_260_1) or (Ecto_sp6_S_contig44_12399_1 and Ecto_sp6_S_contig44_12397_1 and Ecto_sp6_S_contig44_12398_1 and Ecto_sp6_S_contig44_12396_1) or (Ecto_sp6_S_contig22_6749_1 and Ecto_sp6_S_contig58_14415_1) or (Ecto_sp6_S_contig67_15597_1) or (Ecto_sp6_S_contig102_854_1 and Ecto_sp6_S_contig151_4226_1 and Ecto_sp6_S_contig102_874_1 and Ecto_sp6_S_contig102_873_1 and Ecto_sp6_S_contig102_853_1 and Ecto_sp6_S_contig5_13229_1 and Ecto_sp6_S_contig102_860_1) or (Ecto_sp6_S_contig116_1772_1) or (Ecto_sp6_S_contig90_18331_1) or (Ecto_sp6_S_contig55_14075_1) or (Ecto_sp6_S_contig16_4447_1) or (Ecto_sp6_S_contig147_3885_1) or (Ecto_sp6_S_contig260_8051_1) or (Ecto_sp6_S_contig28_8343_1)
Subsystem: (1,4)-beta-D-xylan degradation

1. 1,4-beta-xylan xylanohydrolase
   a (1→4)-β-D-xylan + H2O → a (1->4)-β-D-xylan oligosaccharide  (cytosol)
   Genes: Ecto_sp6_S_contig51_13612_1
Subsystem: cellulose and hemicellulose degradation (cellulolosome)

1. 5-Hydroxyisourate amidohydrolase
   (S)-5-hydroxyisourate + H2O → (S)-2-oxo-4-hydroxy-4-carboxy-5-ureidoimidazoline + H+  (cytosol)
   Genes: Ecto_sp6_S_contig14_3570_1
2. rxn04456
   H+ + (S)-2-oxo-4-hydroxy-4-carboxy-5-ureidoimidazoline → (S)-(+)-allantoin + CO2  (cytosol)
   Genes: Ecto_sp6_S_contig14_3570_1
Subsystem: urate conversion to allantoin III

1. 6-oxo-1,4,5,6-tetrahydronicotinate amidohydrolase
   6-oxo-1,4,5,6-tetrahydronicotinate + 2 H2O → (S)-2-formylglutarate + ammonium  (cytosol)
   Genes: Ecto_sp6_S_contig25_7649_1 and Ecto_sp6_S_contig28_8413_1
Subsystem: nicotinate degradation III

1. 2-aminomuconate aminohydrolase
   H2O + (2Z,4E)-2-aminomuconate → (3E)-2-oxohex-3-enedioate + ammonium  (cytosol)
   Genes: Ecto_sp6_S_contig75_16571_1
Subsystem: 2-amino-3-carboxymuconate semialdehyde degradation to 2-hydroxypentadienoate

1. 2-aminomuconate aminohydrolase
   H2O + (2Z,4E)-2-aminomuconate → (3E)-2-oxohex-3-enedioate + ammonium  (cytosol)
   Genes: Ecto_sp6_S_contig75_16571_1
Subsystem: 2-aminophenol degradation

1. 2-aminomuconate aminohydrolase
   H2O + (2Z,4E)-2-aminomuconate → (3E)-2-oxohex-3-enedioate + ammonium  (cytosol)
   Genes: Ecto_sp6_S_contig75_16571_1
Subsystem: 2-amino-3-carboxymuconate semialdehyde degradation to glutaryl-CoA

1. ATPase-coupled arsenite transmembrane transporter
   ATP [cytosol] + arsenous acid [cytosol] + H2O [cytosol] → H+ [cytosol] + ADP [cytosol] + arsenous acid [extracellular] + phosphate [cytosol]
   Genes: (Ecto_sp6_S_contig31_9551_1) or (Ecto_sp6_S_contig25_7633_1 and Ecto_sp6_S_contig269_8098_1) or (Ecto_sp6_S_contig120_2212_1 and Ecto_sp6_S_contig309_9353_1) or (Ecto_sp6_S_contig120_2212_1) or (Ecto_sp6_S_contig309_9353_1)
Subsystem: arsenate detoxification III (mycothiol)

1. ATPase-coupled arsenite transmembrane transporter
   ATP [cytosol] + arsenous acid [cytosol] + H2O [cytosol] → H+ [cytosol] + ADP [cytosol] + arsenous acid [extracellular] + phosphate [cytosol]
   Genes: (Ecto_sp6_S_contig31_9551_1) or (Ecto_sp6_S_contig25_7633_1 and Ecto_sp6_S_contig269_8098_1) or (Ecto_sp6_S_contig120_2212_1 and Ecto_sp6_S_contig309_9353_1) or (Ecto_sp6_S_contig120_2212_1) or (Ecto_sp6_S_contig309_9353_1)
Subsystem: arsenate detoxification II

1. ATPase-coupled arsenite transmembrane transporter
   ATP [cytosol] + arsenous acid [cytosol] + H2O [cytosol] → H+ [cytosol] + ADP [cytosol] + arsenous acid [extracellular] + phosphate [cytosol]
   Genes: (Ecto_sp6_S_contig31_9551_1) or (Ecto_sp6_S_contig25_7633_1 and Ecto_sp6_S_contig269_8098_1) or (Ecto_sp6_S_contig120_2212_1 and Ecto_sp6_S_contig309_9353_1) or (Ecto_sp6_S_contig120_2212_1) or (Ecto_sp6_S_contig309_9353_1)
Subsystem: roxarsone degradation I

1. 4-Coumarate:CoA ligase (AMP-forming)
   4-coumarate + coenzyme A + ATP → (E)-4-coumaroyl-CoA + AMP + diphosphate  (cytosol)
   Genes: Ecto_sp6_S_contig51_13662_1 and Ecto_sp6_S_contig15_4190_1
2. rxn01178
   3 H+ + 3 malonyl-CoA + (E)-4-coumaroyl-CoA → naringenin chalcone + 3 CO2 + 4 coenzyme A  (cytosol)
   Genes: (Ecto_sp6_S_contig26_7995_1) or (Ecto_sp6_S_contig15_4059_1) or (Ecto_sp6_S_contig37_10693_1) or (Ecto_sp6_S_contig15_4059_1 and Ecto_sp6_S_contig26_7995_1 and Ecto_sp6_S_contig37_10693_1)
Subsystem: xanthohumol biosynthesis

1. 4-Coumarate:CoA ligase (AMP-forming)
   4-coumarate + coenzyme A + ATP → (E)-4-coumaroyl-CoA + AMP + diphosphate  (cytosol)
   Genes: Ecto_sp6_S_contig51_13662_1 and Ecto_sp6_S_contig15_4190_1
Subsystem: phaselate biosynthesis

1. 4-Coumarate:CoA ligase (AMP-forming)
   4-coumarate + coenzyme A + ATP → (E)-4-coumaroyl-CoA + AMP + diphosphate  (cytosol)
   Genes: Ecto_sp6_S_contig51_13662_1 and Ecto_sp6_S_contig15_4190_1
Subsystem: 4-coumarate degradation (aerobic)

1. 4-Coumarate:CoA ligase (AMP-forming)
   4-coumarate + coenzyme A + ATP → (E)-4-coumaroyl-CoA + AMP + diphosphate  (cytosol)
   Genes: Ecto_sp6_S_contig51_13662_1 and Ecto_sp6_S_contig15_4190_1
Subsystem: umbelliferone biosynthesis

1. 4-Coumarate:CoA ligase (AMP-forming)
   4-coumarate + coenzyme A + ATP → (E)-4-coumaroyl-CoA + AMP + diphosphate  (cytosol)
   Genes: Ecto_sp6_S_contig51_13662_1 and Ecto_sp6_S_contig15_4190_1
Subsystem: 4-coumarate degradation (anaerobic)

1. 4-Coumarate:CoA ligase (AMP-forming)
   4-coumarate + coenzyme A + ATP → (E)-4-coumaroyl-CoA + AMP + diphosphate  (cytosol)
   Genes: Ecto_sp6_S_contig51_13662_1 and Ecto_sp6_S_contig15_4190_1
2. L-Tyrosine:2-oxoglutarate aminotransferase
   L-tyrosine + 2-oxoglutarate ⇌ 3-(4-hydroxyphenyl)pyruvate + L-glutamate  (cytosol)
   Genes: (Ecto_sp6_S_contig5_13217_1) or (Ecto_sp6_S_contig57_14301_1) or (Ecto_sp6_S_contig94_18549_1)
Subsystem: rosmarinic acid biosynthesis I

1. 4-Coumarate:CoA ligase (AMP-forming)
   4-coumarate + coenzyme A + ATP → (E)-4-coumaroyl-CoA + AMP + diphosphate  (cytosol)
   Genes: Ecto_sp6_S_contig51_13662_1 and Ecto_sp6_S_contig15_4190_1
Subsystem: 6-gingerol analog biosynthesis (engineered)

1. 4-Coumarate:CoA ligase (AMP-forming)
   4-coumarate + coenzyme A + ATP → (E)-4-coumaroyl-CoA + AMP + diphosphate  (cytosol)
   Genes: Ecto_sp6_S_contig51_13662_1 and Ecto_sp6_S_contig15_4190_1
Subsystem: phenylpropanoid biosynthesis

1. 4-Coumarate:CoA ligase (AMP-forming)
   4-coumarate + coenzyme A + ATP → (E)-4-coumaroyl-CoA + AMP + diphosphate  (cytosol)
   Genes: Ecto_sp6_S_contig51_13662_1 and Ecto_sp6_S_contig15_4190_1
Subsystem: avenanthramide biosynthesis

1. 4-Coumarate:CoA ligase (AMP-forming)
   4-coumarate + coenzyme A + ATP → (E)-4-coumaroyl-CoA + AMP + diphosphate  (cytosol)
   Genes: Ecto_sp6_S_contig51_13662_1 and Ecto_sp6_S_contig15_4190_1
Subsystem: 4-hydroxybenzoate biosynthesis III (plants)

1. 4-Coumarate:CoA ligase (AMP-forming)
   4-coumarate + coenzyme A + ATP → (E)-4-coumaroyl-CoA + AMP + diphosphate  (cytosol)
   Genes: Ecto_sp6_S_contig51_13662_1 and Ecto_sp6_S_contig15_4190_1
Subsystem: curcuminoid biosynthesis

1. 4-Coumarate:CoA ligase (AMP-forming)
   4-coumarate + coenzyme A + ATP → (E)-4-coumaroyl-CoA + AMP + diphosphate  (cytosol)
   Genes: Ecto_sp6_S_contig51_13662_1 and Ecto_sp6_S_contig15_4190_1
2. 3,4-Dihydroxy-trans-cinnamate:CoA ligase (AMP-forming)
   ATP + trans-caffeate + coenzyme A → (E)-caffeoyl-CoA + AMP + diphosphate  (cytosol)
   Genes: Ecto_sp6_S_contig51_13662_1 and Ecto_sp6_S_contig15_4190_1
Subsystem: coumarins biosynthesis (engineered)

1. 4-hydroxy-4-methyl-2-ketoglutarate aldolase
   4-hydroxy-4-methyl-2-oxoglutarate ⇌ 2 pyruvate  (cytosol)
   Genes: (Ecto_sp6_S_contig73_16423_1 and Ecto_sp6_S_contig73_16424_1 and Ecto_sp6_S_contig171_5006_1) or (Ecto_sp6_S_contig73_16423_1 and Ecto_sp6_S_contig171_5006_1)
Subsystem: 4-hydroxy-4-methyl-L-glutamate biosynthesis

1. GTP 7,8-8,9-dihydrolase
   GTP + H2O → H+ + formate + 7,8-dihydroneopterin 3'-triphosphate  (cytosol)
   Genes: Ecto_sp6_S_contig11_1194_1
2. 2-Amino-4-hydroxy-6-(erythro-1,2,3-trihydroxypropyl)
   7,8-dihydroneopterin 3'-triphosphate → (6R)-6-pyruvoyl-5,6,7,8-tetrahydropterin + triphosphate + H+  (cytosol)
   Genes: Ecto_sp6_S_contig3_9065_1
Subsystem: erythro-tetrahydrobiopterin biosynthesis I

1. GTP 7,8-8,9-dihydrolase
   GTP + H2O → H+ + formate + 7,8-dihydroneopterin 3'-triphosphate  (cytosol)
   Genes: Ecto_sp6_S_contig11_1194_1
2. 2-Amino-4-hydroxy-6-(erythro-1,2,3-trihydroxypropyl)
   7,8-dihydroneopterin 3'-triphosphate → (6R)-6-pyruvoyl-5,6,7,8-tetrahydropterin + triphosphate + H+  (cytosol)
   Genes: Ecto_sp6_S_contig3_9065_1
Subsystem: threo-tetrahydrobiopterin biosynthesis

1. ent-Copalyl-diphosphate diphosphate-lyase
   (-)-ent-copalyl diphosphate → diphosphate + ent-kaurene  (cytosol)
   Genes: Ecto_sp6_S_contig17_4783_1
Subsystem: ent-kaurene biosynthesis I

1. 5'-Methylthioadenosine:orthophosphate
   S-methyl-5'-thioadenosine + phosphate → adenine + S-methyl-5-thio-α-D-ribose 1-phosphate  (cytosol)
   Genes: Ecto_sp6_S_contig4_11583_1
Subsystem: S-methyl-5'-thioadenosine degradation II

1. Methylthioadenosine methylthioribohydrolase
   S-methyl-5'-thioadenosine + H2O → 5-(methylsulfanyl)-D-ribose + adenine  (cytosol)
   Genes: Ecto_sp6_S_contig37_10755_1
2. ATP:S5-methyl-5-thio-D-ribose 1-phosphotransferase
   ATP + 5-(methylsulfanyl)-D-ribose → H+ + ADP + S-methyl-5-thio-α-D-ribose 1-phosphate  (cytosol)
   Genes: Ecto_sp6_S_contig34_10147_1
Subsystem: S-methyl-5'-thioadenosine degradation I

1. gamma-glutamylcyclotransferase
   an α-(γ-L-glutamyl)-L-amino acid → an L-amino acid + 5-oxo-L-proline  (cytosol)
   Genes: Ecto_sp6_S_contig21_6606_1
2. 5-Oxoproline amidohydrolase (ATP-hydrolysing)
   ATP + 5-oxo-L-proline + 2 H2O → H+ + L-glutamate + phosphate + ADP  (cytosol)
   Genes: (Ecto_sp6_S_contig61_14947_1) or (Ecto_sp6_S_contig104_961_1) or (Ecto_sp6_S_contig4_11388_1) or (Ecto_sp6_S_contig29_8582_1) or (Ecto_sp6_S_contig65_15387_1)
Subsystem: gamma-glutamyl cycle

1. serine racemase
   L-serine ⇌ D-serine  (cytosol)
   Genes: (Ecto_sp6_S_contig107_1090_1) or (Ecto_sp6_S_contig5_13129_1 and Ecto_sp6_S_contig299_8753_1)
Subsystem: PWY-8140

1. serine racemase
   L-serine ⇌ D-serine  (cytosol)
   Genes: (Ecto_sp6_S_contig107_1090_1) or (Ecto_sp6_S_contig5_13129_1 and Ecto_sp6_S_contig299_8753_1)
Subsystem: vancomycin resistance II

1. 5-Methylthio-5-deoxy-D-ribose-1-phosphate ketol-isomerase
   S-methyl-5-thio-α-D-ribose 1-phosphate ⇌ S-methyl-5-thio-D-ribulose 1-phosphate  (cytosol)
   Genes: (Ecto_sp6_S_contig34_10147_1) or (Ecto_sp6_S_contig21_6627_1)
Subsystem: S-methyl-5-thio-alpha-D-ribose 1-phosphate degradation II

1. 5-Methylthio-5-deoxy-D-ribose-1-phosphate ketol-isomerase
   S-methyl-5-thio-α-D-ribose 1-phosphate ⇌ S-methyl-5-thio-D-ribulose 1-phosphate  (cytosol)
   Genes: (Ecto_sp6_S_contig34_10147_1) or (Ecto_sp6_S_contig21_6627_1)
Subsystem: S-methyl-5-thio-alpha-D-ribose 1-phosphate degradation III

1. squalene mutase (cyclizing)
   squalene → hop-22(29)-ene  (cytosol)
   Genes: Ecto_sp6_S_contig51_13534_1
2. squalene mutase (cyclizing)
   squalene + H2O → hopan-22-ol  (cytosol)
   Genes: Ecto_sp6_S_contig51_13534_1
Subsystem: diploterol and cycloartenol biosynthesis

1. squalene mutase (cyclizing)
   squalene → hop-22(29)-ene  (cytosol)
   Genes: Ecto_sp6_S_contig51_13534_1
2. squalene mutase (cyclizing)
   squalene + H2O → hopan-22-ol  (cytosol)
   Genes: Ecto_sp6_S_contig51_13534_1
Subsystem: hopanoid biosynthesis (bacteria)

1. 6-Methylsalicylate carboxy-lyase
   H+ + 6-methylsalicylate → CO2 + 3-methylphenol  (cytosol)
   Genes: Ecto_sp6_S_contig12_2063_1
Subsystem: patulin biosynthesis

1. D-Glucose-6-phosphate:NADP+ 1-oxoreductase
   D-glucopyranose 6-phosphate + NADP+ → 6-phospho D-glucono-1,5-lactone + NADPH + H+  (cytosol)
   Genes: (Ecto_sp6_S_contig3_9016_1) or (Ecto_sp6_S_contig20_6206_1) or (Ecto_sp6_S_contig22_6875_1) or (Ecto_sp6_S_contig20_6206_1 and Ecto_sp6_S_contig20_6203_1) or (Ecto_sp6_S_contig20_6203_1)
2. 6-Phospho-D-glucono-1,5-lactone lactonohydrolase
   6-phospho D-glucono-1,5-lactone + H2O → H+ + D-gluconate 6-phosphate  (cytosol)
   Genes: Ecto_sp6_S_contig26_8026_1
Subsystem: superpathway of glycolysis and the Entner-Doudoroff pathway

1. 6-Carboxyhexanoyl-CoA:L-alanine C-carboxyhexanoyltransferase
   H+ + pimeloyl-CoA + L-alanine → CO2 + coenzyme A + (8S)-8-amino-7-oxononanoate  (cytosol)
   Genes: (Ecto_sp6_S_contig38_10932_1) or (Ecto_sp6_S_contig89_17908_1 and Ecto_sp6_S_contig21_6442_1) or (Ecto_sp6_S_contig134_3217_1) or (Ecto_sp6_S_contig89_17908_1)
Subsystem: 8-amino-7-oxononanoate biosynthesis III

1. Acetate:CoA ligase (AMP-forming)
   coenzyme A + acetate + ATP ⇌ acetyl-CoA + diphosphate + AMP  (cytosol)
   Genes: (Ecto_sp6_S_contig46_12697_1) or (Ecto_sp6_S_contig125_2419_1)
Subsystem: PWY-8328

1. Acetaldehyde:NAD+ oxidoreductase
   acetaldehyde + NAD+ + H2O → acetate + NADH + 2 H+  (cytosol)
   Genes: (Ecto_sp6_S_contig49_12975_1) or (Ecto_sp6_S_contig42_12065_1) or (Ecto_sp6_S_contig17_4811_1 and Ecto_sp6_S_contig119_1905_1) or (Ecto_sp6_S_contig22_6825_1 and Ecto_sp6_S_contig266_8085_1) or (Ecto_sp6_S_contig105_1004_1) or (Ecto_sp6_S_contig119_1905_1) or (Ecto_sp6_S_contig17_4811_1)
2. Acetate:CoA ligase (AMP-forming)
   coenzyme A + acetate + ATP ⇌ acetyl-CoA + diphosphate + AMP  (cytosol)
   Genes: (Ecto_sp6_S_contig46_12697_1) or (Ecto_sp6_S_contig125_2419_1)
Subsystem: ethanol degradation III

1. Acetate:CoA ligase (AMP-forming)
   coenzyme A + acetate + ATP ⇌ acetyl-CoA + diphosphate + AMP  (cytosol)
   Genes: (Ecto_sp6_S_contig46_12697_1) or (Ecto_sp6_S_contig125_2419_1)
Subsystem: acetate conversion to acetyl-CoA

1. Acetate:CoA ligase (AMP-forming)
   coenzyme A + acetate + ATP ⇌ acetyl-CoA + diphosphate + AMP  (cytosol)
   Genes: (Ecto_sp6_S_contig46_12697_1) or (Ecto_sp6_S_contig125_2419_1)
Subsystem: cis-genanyl-CoA degradation

1. Acetoacetate:CoA ligase (AMP-forming)
   coenzyme A + acetoacetate + ATP → acetoacetyl-CoA + diphosphate + AMP  (cytosol)
   Genes: (Ecto_sp6_S_contig9_17997_1) or (Ecto_sp6_S_contig9_18007_1)
2. Acetyl-CoA:acetyl-CoA C-acetyltransferase
   2 acetyl-CoA ⇌ acetoacetyl-CoA + coenzyme A  (cytosol)
   Genes: (Ecto_sp6_S_contig8_17181_1) or (Ecto_sp6_S_contig28_8347_1) or (Ecto_sp6_S_contig43_12239_1) or (Ecto_sp6_S_contig58_14411_1) or (Ecto_sp6_S_contig101_808_1) or (Ecto_sp6_S_contig13_2729_1)
Subsystem: 2-deoxy-D-ribose degradation II

1. (S)-2-acetolactate pyruvate-lyase (carboxylating)
   H+ + 2 pyruvate → (S)-2-acetolactate + CO2  (cytosol)
   Genes: (Ecto_sp6_S_contig202_6357_1) or (Ecto_sp6_S_contig39_11177_1)
2. RXN-6081
   (S)-2-acetolactate + an oxidized electron carrier + H+ → diacetyl + CO2 + a reduced two electron carrier  (cytosol)
Subsystem: pyruvate fermentation to (R)-acetoin I

1. (S)-2-acetolactate pyruvate-lyase (carboxylating)
   H+ + 2 pyruvate → (S)-2-acetolactate + CO2  (cytosol)
   Genes: (Ecto_sp6_S_contig202_6357_1) or (Ecto_sp6_S_contig39_11177_1)
2. RXN-6081
   (S)-2-acetolactate + an oxidized electron carrier + H+ → diacetyl + CO2 + a reduced two electron carrier  (cytosol)
Subsystem: pyruvate fermentation to (S)-acetoin

1. (S)-2-acetolactate pyruvate-lyase (carboxylating)
   H+ + 2 pyruvate → (S)-2-acetolactate + CO2  (cytosol)
   Genes: (Ecto_sp6_S_contig202_6357_1) or (Ecto_sp6_S_contig39_11177_1)
Subsystem: pyruvate fermentation to (R)-acetoin II

1. Acetyl-CoA:acetyl-CoA C-acetyltransferase
   2 acetyl-CoA ⇌ acetoacetyl-CoA + coenzyme A  (cytosol)
   Genes: (Ecto_sp6_S_contig8_17181_1) or (Ecto_sp6_S_contig28_8347_1) or (Ecto_sp6_S_contig43_12239_1) or (Ecto_sp6_S_contig58_14411_1) or (Ecto_sp6_S_contig101_808_1) or (Ecto_sp6_S_contig13_2729_1)
Subsystem: pyruvate fermentation to acetone

1. Acetyl-CoA:acetyl-CoA C-acetyltransferase
   2 acetyl-CoA ⇌ acetoacetyl-CoA + coenzyme A  (cytosol)
   Genes: (Ecto_sp6_S_contig8_17181_1) or (Ecto_sp6_S_contig28_8347_1) or (Ecto_sp6_S_contig43_12239_1) or (Ecto_sp6_S_contig58_14411_1) or (Ecto_sp6_S_contig101_808_1) or (Ecto_sp6_S_contig13_2729_1)
Subsystem: ketolysis

1. Acetyl-CoA:acetyl-CoA C-acetyltransferase
   2 acetyl-CoA ⇌ acetoacetyl-CoA + coenzyme A  (cytosol)
   Genes: (Ecto_sp6_S_contig8_17181_1) or (Ecto_sp6_S_contig28_8347_1) or (Ecto_sp6_S_contig43_12239_1) or (Ecto_sp6_S_contig58_14411_1) or (Ecto_sp6_S_contig101_808_1) or (Ecto_sp6_S_contig13_2729_1)
Subsystem: acetoacetate degradation (to acetyl CoA)

1. Acetyl-CoA:acetyl-CoA C-acetyltransferase
   2 acetyl-CoA ⇌ acetoacetyl-CoA + coenzyme A  (cytosol)
   Genes: (Ecto_sp6_S_contig8_17181_1) or (Ecto_sp6_S_contig28_8347_1) or (Ecto_sp6_S_contig43_12239_1) or (Ecto_sp6_S_contig58_14411_1) or (Ecto_sp6_S_contig101_808_1) or (Ecto_sp6_S_contig13_2729_1)
Subsystem: isopropanol biosynthesis (engineered)

1. Acetyl-CoA:acetyl-CoA C-acetyltransferase
   2 acetyl-CoA ⇌ acetoacetyl-CoA + coenzyme A  (cytosol)
   Genes: (Ecto_sp6_S_contig8_17181_1) or (Ecto_sp6_S_contig28_8347_1) or (Ecto_sp6_S_contig43_12239_1) or (Ecto_sp6_S_contig58_14411_1) or (Ecto_sp6_S_contig101_808_1) or (Ecto_sp6_S_contig13_2729_1)
2. 3-hydroxyacyl-CoA dehydrogenase
   (S)-3-hydroxybutanoyl-CoA + NAD+ ⇌ acetoacetyl-CoA + NADH + H+  (cytosol)
   Genes: (Ecto_sp6_S_contig101_808_1) or (Ecto_sp6_S_contig142_3719_1 and Ecto_sp6_S_contig8_17245_1) or (Ecto_sp6_S_contig63_15159_1) or (Ecto_sp6_S_contig8_17181_1) or (Ecto_sp6_S_contig45_12471_1) or (Ecto_sp6_S_contig1_32_1)
Subsystem: (R)- and (S)-3-hydroxybutanoate biosynthesis (engineered)

1. Acetyl-CoA:acetyl-CoA C-acetyltransferase
   2 acetyl-CoA ⇌ acetoacetyl-CoA + coenzyme A  (cytosol)
   Genes: (Ecto_sp6_S_contig8_17181_1) or (Ecto_sp6_S_contig28_8347_1) or (Ecto_sp6_S_contig43_12239_1) or (Ecto_sp6_S_contig58_14411_1) or (Ecto_sp6_S_contig101_808_1) or (Ecto_sp6_S_contig13_2729_1)
Subsystem: L-lysine fermentation to acetate and butanoate

1. Acetyl-CoA:acetyl-CoA C-acetyltransferase
   2 acetyl-CoA ⇌ acetoacetyl-CoA + coenzyme A  (cytosol)
   Genes: (Ecto_sp6_S_contig8_17181_1) or (Ecto_sp6_S_contig28_8347_1) or (Ecto_sp6_S_contig43_12239_1) or (Ecto_sp6_S_contig58_14411_1) or (Ecto_sp6_S_contig101_808_1) or (Ecto_sp6_S_contig13_2729_1)
2. 3-hydroxyacyl-CoA dehydrogenase
   (S)-3-hydroxybutanoyl-CoA + NAD+ ⇌ acetoacetyl-CoA + NADH + H+  (cytosol)
   Genes: (Ecto_sp6_S_contig101_808_1) or (Ecto_sp6_S_contig142_3719_1 and Ecto_sp6_S_contig8_17245_1) or (Ecto_sp6_S_contig63_15159_1) or (Ecto_sp6_S_contig8_17181_1) or (Ecto_sp6_S_contig45_12471_1) or (Ecto_sp6_S_contig1_32_1)
Subsystem: pyruvate fermentation to butanol I

1. Acetyl-CoA:acetyl-CoA C-acetyltransferase
   2 acetyl-CoA ⇌ acetoacetyl-CoA + coenzyme A  (cytosol)
   Genes: (Ecto_sp6_S_contig8_17181_1) or (Ecto_sp6_S_contig28_8347_1) or (Ecto_sp6_S_contig43_12239_1) or (Ecto_sp6_S_contig58_14411_1) or (Ecto_sp6_S_contig101_808_1) or (Ecto_sp6_S_contig13_2729_1)
2. 3-hydroxyacyl-CoA dehydrogenase
   (S)-3-hydroxybutanoyl-CoA + NAD+ ⇌ acetoacetyl-CoA + NADH + H+  (cytosol)
   Genes: (Ecto_sp6_S_contig101_808_1) or (Ecto_sp6_S_contig142_3719_1 and Ecto_sp6_S_contig8_17245_1) or (Ecto_sp6_S_contig63_15159_1) or (Ecto_sp6_S_contig8_17181_1) or (Ecto_sp6_S_contig45_12471_1) or (Ecto_sp6_S_contig1_32_1)
Subsystem: methyl tert-butyl ether degradation

1. Acetyl-CoA:acetyl-CoA C-acetyltransferase
   2 acetyl-CoA ⇌ acetoacetyl-CoA + coenzyme A  (cytosol)
   Genes: (Ecto_sp6_S_contig8_17181_1) or (Ecto_sp6_S_contig28_8347_1) or (Ecto_sp6_S_contig43_12239_1) or (Ecto_sp6_S_contig58_14411_1) or (Ecto_sp6_S_contig101_808_1) or (Ecto_sp6_S_contig13_2729_1)
2. 3-hydroxyacyl-CoA dehydrogenase
   (S)-3-hydroxybutanoyl-CoA + NAD+ ⇌ acetoacetyl-CoA + NADH + H+  (cytosol)
   Genes: (Ecto_sp6_S_contig101_808_1) or (Ecto_sp6_S_contig142_3719_1 and Ecto_sp6_S_contig8_17245_1) or (Ecto_sp6_S_contig63_15159_1) or (Ecto_sp6_S_contig8_17181_1) or (Ecto_sp6_S_contig45_12471_1) or (Ecto_sp6_S_contig1_32_1)
Subsystem: glutaryl-CoA degradation

1. Acetyl-CoA:acetyl-CoA C-acetyltransferase
   2 acetyl-CoA ⇌ acetoacetyl-CoA + coenzyme A  (cytosol)
   Genes: (Ecto_sp6_S_contig8_17181_1) or (Ecto_sp6_S_contig28_8347_1) or (Ecto_sp6_S_contig43_12239_1) or (Ecto_sp6_S_contig58_14411_1) or (Ecto_sp6_S_contig101_808_1) or (Ecto_sp6_S_contig13_2729_1)
2. 3-hydroxyacyl-CoA dehydrogenase
   (S)-3-hydroxybutanoyl-CoA + NAD+ ⇌ acetoacetyl-CoA + NADH + H+  (cytosol)
   Genes: (Ecto_sp6_S_contig101_808_1) or (Ecto_sp6_S_contig142_3719_1 and Ecto_sp6_S_contig8_17245_1) or (Ecto_sp6_S_contig63_15159_1) or (Ecto_sp6_S_contig8_17181_1) or (Ecto_sp6_S_contig45_12471_1) or (Ecto_sp6_S_contig1_32_1)
Subsystem: pyruvate fermentation to butanoate

1. Acetyl-CoA:acetyl-CoA C-acetyltransferase
   2 acetyl-CoA ⇌ acetoacetyl-CoA + coenzyme A  (cytosol)
   Genes: (Ecto_sp6_S_contig8_17181_1) or (Ecto_sp6_S_contig28_8347_1) or (Ecto_sp6_S_contig43_12239_1) or (Ecto_sp6_S_contig58_14411_1) or (Ecto_sp6_S_contig101_808_1) or (Ecto_sp6_S_contig13_2729_1)
2. 3-hydroxyacyl-CoA dehydrogenase
   (S)-3-hydroxybutanoyl-CoA + NAD+ ⇌ acetoacetyl-CoA + NADH + H+  (cytosol)
   Genes: (Ecto_sp6_S_contig101_808_1) or (Ecto_sp6_S_contig142_3719_1 and Ecto_sp6_S_contig8_17245_1) or (Ecto_sp6_S_contig63_15159_1) or (Ecto_sp6_S_contig8_17181_1) or (Ecto_sp6_S_contig45_12471_1) or (Ecto_sp6_S_contig1_32_1)
Subsystem: 2-methylpropene degradation

1. Acetyl-CoA:acetyl-CoA C-acetyltransferase
   2 acetyl-CoA ⇌ acetoacetyl-CoA + coenzyme A  (cytosol)
   Genes: (Ecto_sp6_S_contig8_17181_1) or (Ecto_sp6_S_contig28_8347_1) or (Ecto_sp6_S_contig43_12239_1) or (Ecto_sp6_S_contig58_14411_1) or (Ecto_sp6_S_contig101_808_1) or (Ecto_sp6_S_contig13_2729_1)
2. 3-hydroxyacyl-CoA dehydrogenase
   (S)-3-hydroxybutanoyl-CoA + NAD+ ⇌ acetoacetyl-CoA + NADH + H+  (cytosol)
   Genes: (Ecto_sp6_S_contig101_808_1) or (Ecto_sp6_S_contig142_3719_1 and Ecto_sp6_S_contig8_17245_1) or (Ecto_sp6_S_contig63_15159_1) or (Ecto_sp6_S_contig8_17181_1) or (Ecto_sp6_S_contig45_12471_1) or (Ecto_sp6_S_contig1_32_1)
Subsystem: pyruvate fermentation to butanol II (engineered)

1. Acetyl-CoA:acetyl-CoA C-acetyltransferase
   2 acetyl-CoA ⇌ acetoacetyl-CoA + coenzyme A  (cytosol)
   Genes: (Ecto_sp6_S_contig8_17181_1) or (Ecto_sp6_S_contig28_8347_1) or (Ecto_sp6_S_contig43_12239_1) or (Ecto_sp6_S_contig58_14411_1) or (Ecto_sp6_S_contig101_808_1) or (Ecto_sp6_S_contig13_2729_1)
2. 3-hydroxyacyl-CoA dehydrogenase
   (S)-3-hydroxybutanoyl-CoA + NAD+ ⇌ acetoacetyl-CoA + NADH + H+  (cytosol)
   Genes: (Ecto_sp6_S_contig101_808_1) or (Ecto_sp6_S_contig142_3719_1 and Ecto_sp6_S_contig8_17245_1) or (Ecto_sp6_S_contig63_15159_1) or (Ecto_sp6_S_contig8_17181_1) or (Ecto_sp6_S_contig45_12471_1) or (Ecto_sp6_S_contig1_32_1)
Subsystem: crotonate fermentation (to acetate and cyclohexane carboxylate)

1. Acetyl-CoA:acetyl-CoA C-acetyltransferase
   2 acetyl-CoA ⇌ acetoacetyl-CoA + coenzyme A  (cytosol)
   Genes: (Ecto_sp6_S_contig8_17181_1) or (Ecto_sp6_S_contig28_8347_1) or (Ecto_sp6_S_contig43_12239_1) or (Ecto_sp6_S_contig58_14411_1) or (Ecto_sp6_S_contig101_808_1) or (Ecto_sp6_S_contig13_2729_1)
2. 3-hydroxyacyl-CoA dehydrogenase
   (S)-3-hydroxybutanoyl-CoA + NAD+ ⇌ acetoacetyl-CoA + NADH + H+  (cytosol)
   Genes: (Ecto_sp6_S_contig101_808_1) or (Ecto_sp6_S_contig142_3719_1 and Ecto_sp6_S_contig8_17245_1) or (Ecto_sp6_S_contig63_15159_1) or (Ecto_sp6_S_contig8_17181_1) or (Ecto_sp6_S_contig45_12471_1) or (Ecto_sp6_S_contig1_32_1)
Subsystem: pyruvate fermentation to hexanol (engineered)

1. Acetyl-CoA:acetyl-CoA C-acetyltransferase
   2 acetyl-CoA ⇌ acetoacetyl-CoA + coenzyme A  (cytosol)
   Genes: (Ecto_sp6_S_contig8_17181_1) or (Ecto_sp6_S_contig28_8347_1) or (Ecto_sp6_S_contig43_12239_1) or (Ecto_sp6_S_contig58_14411_1) or (Ecto_sp6_S_contig101_808_1) or (Ecto_sp6_S_contig13_2729_1)
Subsystem: polyhydroxybutanoate biosynthesis

1. Acetyl-CoA:carbon-dioxide ligase (ADP-forming)
   ATP + acetyl-CoA + hydrogencarbonate → ADP + phosphate + malonyl-CoA + H+  (cytosol)
   Genes: (Ecto_sp6_S_contig112_1553_1) or (Ecto_sp6_S_contig8_17048_1) or (Ecto_sp6_S_contig17_4934_1 and Ecto_sp6_S_contig17_4935_1) or (Ecto_sp6_S_contig202_6362_1) or (Ecto_sp6_S_contig75_16590_1) or (Ecto_sp6_S_contig8_17049_1) or (Ecto_sp6_S_contig17_4935_1) or (Ecto_sp6_S_contig8_17049_1 and Ecto_sp6_S_contig8_17048_1)
Subsystem: jadomycin biosynthesis

1. Acetyl-CoA:carbon-dioxide ligase (ADP-forming)
   ATP + acetyl-CoA + hydrogencarbonate → ADP + phosphate + malonyl-CoA + H+  (cytosol)
   Genes: (Ecto_sp6_S_contig112_1553_1) or (Ecto_sp6_S_contig8_17048_1) or (Ecto_sp6_S_contig17_4934_1 and Ecto_sp6_S_contig17_4935_1) or (Ecto_sp6_S_contig202_6362_1) or (Ecto_sp6_S_contig75_16590_1) or (Ecto_sp6_S_contig8_17049_1) or (Ecto_sp6_S_contig17_4935_1) or (Ecto_sp6_S_contig8_17049_1 and Ecto_sp6_S_contig8_17048_1)
Subsystem: fatty acid biosynthesis initiation (type I)

1. acid phosphatase
   H2O + a phosphate monoester → an alcohol + phosphate  (cytosol)
   Genes: (Ecto_sp6_S_contig146_3845_1) or (Ecto_sp6_S_contig35_10480_1) or (Ecto_sp6_S_contig58_14336_1) or (Ecto_sp6_S_contig2_5746_1) or (Ecto_sp6_S_contig37_10791_1 and Ecto_sp6_S_contig213_6693_1) or (Ecto_sp6_S_contig125_2394_1) or (Ecto_sp6_S_contig6_14722_1) or (Ecto_sp6_S_contig40_11697_1) or (Ecto_sp6_S_contig6_14769_1) or (Ecto_sp6_S_contig83_17551_1 and Ecto_sp6_S_contig308_9351_1) or (Ecto_sp6_S_contig86_17737_1) or (Ecto_sp6_S_contig43_12241_1) or (Ecto_sp6_S_contig14_3401_1 and Ecto_sp6_S_contig275_8314_1) or (Ecto_sp6_S_contig58_14337_1) or (Ecto_sp6_S_contig4_11556_1)
Subsystem: phosphate acquisition

1. serine O-acetyltransferase
   L-serine + acetyl-CoA → O-acetyl-L-serine + coenzyme A  (cytosol)
   Genes: (Ecto_sp6_S_contig19_5491_1) or (Ecto_sp6_S_contig46_12692_1) or (Ecto_sp6_S_contig28_8351_1) or (Ecto_sp6_S_contig108_1131_1 and Ecto_sp6_S_contig108_1132_1) or (Ecto_sp6_S_contig108_1132_1)
2. O3-Acetyl-L-serine acetate-lyase (adding hydrogen sulfide)
   O-acetyl-L-serine + hydrogen sulfide → acetate + H+ + L-cysteine  (cytosol)
   Genes: (Ecto_sp6_S_contig23_7077_1) or (Ecto_sp6_S_contig29_8653_1) or (Ecto_sp6_S_contig23_7160_1) or (Ecto_sp6_S_contig14_3417_1)
Subsystem: L-cysteine biosynthesis I

1. acyl-ACP synthetase
   a long-chain fatty acid + a soluble [acyl-carrier protein] + ATP → a long-chain fatty acyl-[acyl-carrier protein] + AMP + diphosphate  (cytosol)
   Genes: Ecto_sp6_S_contig35_10490_1
Subsystem: alkane biosynthesis I

1. acyl-ACP synthetase
   a long-chain fatty acid + a soluble [acyl-carrier protein] + ATP → a long-chain fatty acyl-[acyl-carrier protein] + AMP + diphosphate  (cytosol)
   Genes: Ecto_sp6_S_contig35_10490_1
2. RXN185E-16
   an [MbtD non-ribosomal peptide synthase] + malonyl-CoA → coenzyme A + a malonyl-[MbtD non-ribosomal peptide synthase]  (cytosol)
   Genes: Ecto_sp6_S_contig6_14686_1
Subsystem: mycobactin biosynthesis

1. chorismate:L-glutamine aminotransferase
   chorismate + L-glutamine → 4-amino-4-deoxychorismate + L-glutamate  (cytosol)
   Genes: Ecto_sp6_S_contig16_4412_1
2. 4-amino-4-deoxychorismate pyruvate-lyase
   4-amino-4-deoxychorismate → H+ + 4-aminobenzoate + pyruvate  (cytosol)
   Genes: Ecto_sp6_S_contig4_11555_1
Subsystem: 4-aminobenzoate biosynthesis

1. 4-amino-4-deoxychorismate pyruvate-lyase
   4-amino-4-deoxychorismate → H+ + 4-aminobenzoate + pyruvate  (cytosol)
   Genes: Ecto_sp6_S_contig4_11555_1
Subsystem: 4-aminobenzoate biosynthesis II

1. adenosine deaminase
   2'-deoxyadenosine + H2O + H+ → 2'-deoxyinosine + ammonium  (cytosol)
   Genes: (Ecto_sp6_S_contig43_12224_1) or (Ecto_sp6_S_contig190_5614_1 and Ecto_sp6_S_contig131_2908_1) or (Ecto_sp6_S_contig11_1228_1)
Subsystem: purine deoxyribonucleosides degradation II

1. adenosine deaminase
   2'-deoxyadenosine + H2O + H+ → 2'-deoxyinosine + ammonium  (cytosol)
   Genes: (Ecto_sp6_S_contig43_12224_1) or (Ecto_sp6_S_contig190_5614_1 and Ecto_sp6_S_contig131_2908_1) or (Ecto_sp6_S_contig11_1228_1)
Subsystem: purine deoxyribonucleosides degradation I

1. adenosine deaminase
   adenosine + H2O + H+ → inosine + ammonium  (cytosol)
   Genes: (Ecto_sp6_S_contig43_12224_1) or (Ecto_sp6_S_contig190_5614_1 and Ecto_sp6_S_contig131_2908_1) or (Ecto_sp6_S_contig11_1228_1)
2. D-Ribose 1,5-phosphomutase
   α-D-ribose-1-phosphate ⇌ D-ribose 5-phosphate  (cytosol)
   Genes: Ecto_sp6_S_contig8_17175_1
Subsystem: purine ribonucleosides degradation

1. adenosine deaminase
   adenosine + H2O + H+ → inosine + ammonium  (cytosol)
   Genes: (Ecto_sp6_S_contig43_12224_1) or (Ecto_sp6_S_contig190_5614_1 and Ecto_sp6_S_contig131_2908_1) or (Ecto_sp6_S_contig11_1228_1)
2. IMP:pyrophosphate phosphoribosyltransferase
   hypoxanthine + 5-phospho-α-D-ribose 1-diphosphate → IMP + diphosphate  (cytosol)
   Genes: Ecto_sp6_S_contig4_11484_1
Subsystem: adenine and adenosine salvage III

1. adenosine deaminase
   adenosine + H2O + H+ → inosine + ammonium  (cytosol)
   Genes: (Ecto_sp6_S_contig43_12224_1) or (Ecto_sp6_S_contig190_5614_1 and Ecto_sp6_S_contig131_2908_1) or (Ecto_sp6_S_contig11_1228_1)
Subsystem: adenine and adenosine salvage V

1. ATP:adenosine 5'-phosphotransferase
   adenosine + ATP → H+ + AMP + ADP  (cytosol)
   Genes: Ecto_sp6_S_contig68_15755_1
Subsystem: adenine and adenosine salvage VI

1. S-Adenosyl-L-homocysteine hydrolase
   S-adenosyl-L-homocysteine + H2O → L-homocysteine + adenosine  (cytosol)
   Genes: (Ecto_sp6_S_contig54_13991_1) or (Ecto_sp6_S_contig28_8378_1)
2. ATP:L-methione S-adenosyltransferase
   ATP + L-methionine + H2O → S-adenosyl-L-methionine + phosphate + diphosphate  (cytosol)
   Genes: Ecto_sp6_S_contig52_13785_1
Subsystem: L-methionine degradation I (to L-homocysteine)

1. AMP:pyrophosphate phosphoribosyltransferase
   adenine + 5-phospho-α-D-ribose 1-diphosphate → AMP + diphosphate  (cytosol)
   Genes: (Ecto_sp6_S_contig19_5505_1) or (Ecto_sp6_S_contig28_8474_1)
2. IMP:pyrophosphate phosphoribosyltransferase
   hypoxanthine + 5-phospho-α-D-ribose 1-diphosphate → IMP + diphosphate  (cytosol)
   Genes: Ecto_sp6_S_contig4_11484_1
Subsystem: adenine salvage

1. AMP:pyrophosphate phosphoribosyltransferase
   adenine + 5-phospho-α-D-ribose 1-diphosphate → AMP + diphosphate  (cytosol)
   Genes: (Ecto_sp6_S_contig19_5505_1) or (Ecto_sp6_S_contig28_8474_1)
Subsystem: adenine and adenosine salvage II

1. AMP:pyrophosphate phosphoribosyltransferase
   adenine + 5-phospho-α-D-ribose 1-diphosphate → AMP + diphosphate  (cytosol)
   Genes: (Ecto_sp6_S_contig19_5505_1) or (Ecto_sp6_S_contig28_8474_1)
Subsystem: adenine and adenosine salvage I

1. ATP:sulfate adenylyltransferase
   sulfate + ATP + H+ ⇌ adenosine 5'-phosphosulfate + diphosphate  (cytosol)
   Genes: (Ecto_sp6_S_contig116_1759_1) or (Ecto_sp6_S_contig27_8240_1) or (Ecto_sp6_S_contig11_1349_1) or (Ecto_sp6_S_contig29_8623_1) or (Ecto_sp6_S_contig23_7274_1) or (Ecto_sp6_S_contig58_14410_1)
2. ATP:adenylylsulfate 3'-phosphotransferase
   adenosine 5'-phosphosulfate + ATP → H+ + 3'-phosphoadenylyl-sulfate + ADP  (cytosol)
   Genes: (Ecto_sp6_S_contig29_8623_1) or (Ecto_sp6_S_contig11_1349_1) or (Ecto_sp6_S_contig58_14410_1) or (Ecto_sp6_S_contig27_8240_1) or (Ecto_sp6_S_contig23_7274_1)
Subsystem: sulfate activation for sulfonation

1. ADP reductase
   ADP + a reduced thioredoxin → dADP + an oxidized thioredoxin + H2O  (cytosol)
   Genes: (Ecto_sp6_S_contig129_2593_1) or (Ecto_sp6_S_contig1_346_1) or (Ecto_sp6_S_contig18_5259_1) or (Ecto_sp6_S_contig192_5638_1 and Ecto_sp6_S_contig156_4314_1) or (Ecto_sp6_S_contig58_14373_1) or (Ecto_sp6_S_contig3_8930_1) or (Ecto_sp6_S_contig133_3026_1) or (Ecto_sp6_S_contig133_3073_1) or (Ecto_sp6_S_contig399_11213_1) or (Ecto_sp6_S_contig40_11766_1) or (Ecto_sp6_S_contig399_11213_1 and Ecto_sp6_S_contig40_11766_1 and Ecto_sp6_S_contig1_346_1 and Ecto_sp6_S_contig129_2593_1 and Ecto_sp6_S_contig133_3026_1) or (Ecto_sp6_S_contig3_8930_1 and Ecto_sp6_S_contig58_14373_1 and Ecto_sp6_S_contig161_4648_1 and Ecto_sp6_S_contig133_3073_1 and Ecto_sp6_S_contig34_10221_1) or (Ecto_sp6_S_contig129_2594_1) or (Ecto_sp6_S_contig1_345_1) or (Ecto_sp6_S_contig399_11213_1 and Ecto_sp6_S_contig133_3026_1 and Ecto_sp6_S_contig40_11766_1 and Ecto_sp6_S_contig129_2593_1) or (Ecto_sp6_S_contig58_14373_1 and Ecto_sp6_S_contig34_10221_1 and Ecto_sp6_S_contig161_4648_1 and Ecto_sp6_S_contig133_3073_1) or (Ecto_sp6_S_contig6_14703_1)
2. nucleoside diphosphate kinase
   ATP + dADP → ADP + dATP  (cytosol)
   Genes: (Ecto_sp6_S_contig18_5243_1) or (Ecto_sp6_S_contig13_2698_1) or (Ecto_sp6_S_contig41_11929_1) or (Ecto_sp6_S_contig28_8349_1) or (Ecto_sp6_S_contig21_6665_1) or (Ecto_sp6_S_contig7_16010_1) or (Ecto_sp6_S_contig16_4586_1) or (Ecto_sp6_S_contig129_2593_1) or (Ecto_sp6_S_contig1_346_1) or (Ecto_sp6_S_contig7_15932_1) or (Ecto_sp6_S_contig40_11766_1) or (Ecto_sp6_S_contig110_1490_1) or (Ecto_sp6_S_contig38_10980_1) or (Ecto_sp6_S_contig28_8435_1) or (Ecto_sp6_S_contig13_2728_1) or (Ecto_sp6_S_contig399_11213_1) or (Ecto_sp6_S_contig399_11213_1 and Ecto_sp6_S_contig133_3026_1 and Ecto_sp6_S_contig40_11766_1 and Ecto_sp6_S_contig129_2593_1) or (Ecto_sp6_S_contig1_345_1) or (Ecto_sp6_S_contig129_2594_1) or (Ecto_sp6_S_contig133_3026_1) or (Ecto_sp6_S_contig399_11213_1 and Ecto_sp6_S_contig40_11766_1 and Ecto_sp6_S_contig1_346_1 and Ecto_sp6_S_contig129_2593_1 and Ecto_sp6_S_contig133_3026_1)
Subsystem: adenosine deoxyribonucleotides de novo biosynthesis